Biosynthesis of unsaturated fatty acids in Acidithiobacillus ferrooxidans (strain ATCC 23270 / DSM 14882 / NCIB 8455)
Subsystem of Path2Models BMID000000141497, a genome-scale metabolic model of Acidithiobacillus ferrooxidans (strain ATCC 23270 / DSM 14882 / NCIB 8455). It holds 7 reactions and 7 genes.
The model assigns no subsystems; reactions are grouped by the KEGG pathway of their KEGG reaction, so a group may be only a fragment of its pathway. Arrows are two-way because the pipeline did not curate directions.

reaction | equation | compartment | EC | gene rule | PMID
R07765 | H(+) + NADH(2-) + (2E)-Octadecenoyl-[acp] <=> Octadecanoyl-[acyl-carrier protein] + NAD(+) | intracellular | 1.3.1.93 | AFE_RS01980 | -
R07764 | H2O + (2E)-Octadecenoyl-[acp] <=> 3-Hydroxyoctadecanoyl-[acp] | intracellular | 4.2.1.134 | fabZ | -
R07763 | H(+) + 3-Oxostearoyl-[acp] + NADPH <=> 3-Hydroxyoctadecanoyl-[acp] + NADP(+) | intracellular | 1.1.1.100 | fabG or fabG | -
R07759 | H(+) + 3-oxooctadecanoyl-CoA(4-) + NADPH <=> 3-hydroxyoctadecanoyl-CoA(4-) + NADP(+) | intracellular | 1.1.1.-, 1.1.1.211, 1.1.1.330 | fabG or fabG | -
R07762 | CO(2) + 3-Oxostearoyl-[acp] + holo-[acyl-carrier protein] <=> carboxyacetyl-[acyl-carrier protein] + palmitoyl-[acyl-carrier protein] | intracellular | 2.3.1.179, 2.3.1.199, 2.3.1.41 | fabF or AFE_RS03760 | -
Palmitoyl-CoA hydrolase | H2O + palmitoyl-CoA <=> H(+) + palmitate + CoA | intracellular | 3.1.2.2, 3.1.2.22 | AFE_RS01025 | -
steroyl-CoA,hydrogen-donor:oxygen oxidoreductase | 2 H(+) + 2 ferrocytochrome b5 + stearoyl-CoA(4-) + dioxygen <=> 2 ferricytochrome b5 + 2 H2O + oleoyl-CoA(4-) | intracellular | 1.14.19.1 | MetaCyc_GH3S_1960_MONOMER | -

Genes: AFE_RS01980, fabZ, fabF, AFE_RS03760, fabG, AFE_RS01025, MetaCyc_GH3S_1960_MONOMER